One subsystem of Path2Models BMID000000142807, a genome-scale metabolic model of Lactobacillus brevis KB290: 1 reaction and 4 genes.
The model assigns no subsystems; reactions are grouped by the KEGG pathway of their KEGG reaction, so a group may be only a fragment of its pathway. Arrows are two-way because the pipeline did not curate directions.

1. Acetyl-CoA:carbon-dioxide ligase (ADP-forming), EC 6.4.1.2
   H(+) + malonyl-CoA(5-) + ADP + phosphate ⇌ acetyl-CoA(4-) + ATP + bicarbonate  (intracellular)
   Genes: LVISKB_1041 or LVISKB_1043 or LVISKB_1044 or LVISKB_1045

Genes: LVISKB_1041, LVISKB_1043, LVISKB_1044, LVISKB_1045

Subsystem: Tetracycline biosynthesis